Other Amino Acid Metabolism in an organism or community that the file does not name
Subsystem of GCF_916862475 (apachecolab/GEM-Generation-Pipeline), a genome-scale metabolic model of an organism or community that the file does not name. It holds 5 reactions and 5 genes.
The model file names no subsystems; reactions are grouped by the subsystem or pathway that their identifiers have in BiGG, VMH, KEGG or MetaCyc, so a group may be only a fragment of its pathway.

reaction | equation | compartment | EC | gene rule | PMID
4 acetamidobutyrate deacetylase | 4 Acetamidobutanoate + H2O => 4-Aminobutanoate + Acetate | cytosol | 3.5.1.63 | - | -
Amidase | Acetamide + H2O => Acetate + Ammonium | cytosol | 3.5.1.4 | WP_056905344.1 or WP_228941517.1 or WP_228942248.1 | -
Choline dehydrogenase | Choline + NAD+ => Betaine aldehyde + H+ + NADH | cytosol | 1.1.1.1 | WP_228942774.1 | -
D amino acid oxidase | D-Alanine + H2O + O2 => Hydrogen peroxide + Ammonium + Pyruvate | cytosol | 1.4.3.19, 1.4.3.3 | WP_228942919.1 | -
NH4OH dissociation | H+ + Ammonium hydroxide <=> H2O + Ammonium | cytosol | - | - | -